One subsystem of SRR9206387.asm1 (Gibbons-Lab/2021_microbiome_course_data), a genome-scale metabolic model of an organism or community that the file does not name: 18 reactions and 18 genes.
The model file names no subsystems; reactions are grouped by the subsystem or pathway that their identifiers have in BiGG, VMH, KEGG or MetaCyc, so a group may be only a fragment of its pathway.

- 2-Amino-4-hydroxy-6-(erythro-1,2,3-trihydroxypropyl)dihydropteridine triphosphate + 3 H2O → Dihydroneopterin + 2 H+ + 3 Phosphate in the cytosol. Alkaline phosphatase  Dihydroneopterin (EC 3.1.3.1), encoded by k141_80_299.
- Folate + NADPH + H+ → 7,8-Dihydrofolate + NADP+ in the cytosol. Folate reductase (EC 1.5.1.3), encoded by k141_72_285.
- 5-Formiminotetrahydrofolate + 2 H+ → 5,10-Methenyltetrahydrofolate + Ammonium in the cytosol. Formimidoyltransferase cyclodeaminase reversible (EC 4.3.1.4), encoded by k141_46_19.
- H2O + 5,10-Methenyltetrahydrofolate ⇌ 10-Formyltetrahydrofolate + H+ in the cytosol. Methenyltetrahydrofolate cyclohydrolase (EC 1.5.1.15, 3.5.4.9), encoded by k141_12_32 or k141_26_190 or k141_46_17.
- H2O + 5,10-Methenyltetrahydrofolate → 10-Formyltetrahydrofolate + H+ in the cytosol. Methenyltetrahydrofolate cyclohydrolase (EC 1.5.1.15, 3.5.4.9), encoded by k141_26_190.
- 5,10-Methylenetetrahydrofolate + NADP+ ⇌ 5,10-Methenyltetrahydrofolate + NADPH in the cytosol. Methylenetetrahydrofolate dehydrogenase (NADP) (EC 1.5.1.5), encoded by k141_12_32 or k141_26_190.
- H2O + 5,10-Methenyltetrahydrofolate → 5-Formyltetrahydrofolate + H+ in the cytosol. Tetrahydrofolate aminomethyltransferase (EC 2.1.2.10), encoded by k141_12_29.
- 5-Formyltetrahydrofolate + H+ → H2O + 5,10-Methenyltetrahydrofolate in the cytosol. Aminomethyltransferase (EC 2.1.2.10), encoded by k141_70_67.
- 5-Formyltetrahydrofolate + ATP → ADP + 5,10-Methenyltetrahydrofolate + Phosphate in the cytosol. 5 formethyltetrahydrofolate cyclo ligase (EC 6.3.3.2), encoded by k141_77_289.
- 5-Formyltetrahydrofolate + L-Glutamate → N-Formyl-L-glutamate + 5,6,7,8-Tetrahydrofolate in the cytosol. 5-Formyltetrahydrofolate (EC 2.1.2.5), encoded by k141_46_19.
- ATP + Formate + 5,6,7,8-Tetrahydrofolate → 10-Formyltetrahydrofolate + ADP + Phosphate in the cytosol. Formate-tetrahydrofolate ligase (EC 6.3.4.3), encoded by k141_12_32 or k141_26_190.
- Glycine + NAD+ + 5,6,7,8-Tetrahydrofolate → CO2 + 5,10-Methylenetetrahydrofolate + NADH + Ammonium in the cytosol. Glycine Cleavage System (EC 1.4.4.2, 1.8.1.4, 2.1.2.10), encoded by k141_53_29 or (k141_35_80 and k141_53_29 and k141_57_230 and k141_70_67) or (k141_53_29 and k141_57_230 and k141_63_13 and k141_70_67).
- 5,10-Methylenetetrahydrofolate + NAD+ → 5,10-Methenyltetrahydrofolate + NADH in the cytosol. Methylenetetrahydrofolate dehydrogenase  NAD (EC 1.5.1.15), encoded by k141_26_190.
- 2 H+ + 5,10-Methylenetetrahydrofolate + NADH → 5-Methyltetrahydrofolate + NAD+ in the cytosol. 5,10-methylenetetrahydrofolate reductase (NADH) (EC 1.5.1.20), encoded by k141_71_20.
- 2 H+ + 5,10-Methylenetetrahydrofolate + NADPH → 5-Methyltetrahydrofolate + NADP+ in the cytosol. 5 10 methylenetetrahydrofolatereductase  NADPH (EC 1.5.1.20), encoded by k141_26_160 or k141_71_20.
- Glycolaldehyde + H2O + NAD+ → Glycolate + 2 H+ + NADH in the cytosol. Glycolaldehyde dehydrogenase (EC 1.2.1.21), no gene assigned.
- 2 Amino 4 hydroxy 6 hydroxymethyl 7 8 dihydropteridine + ATP → 2 Amino 4 hydroxy 6 hydroxymethyl 7 8 dihydropteridine diphosphate + AMP + H+ in the cytosol. 2-amino-4-hydroxy-6-hydroxymethyldihydropteridine diphosphokinase, encoded by k141_27_20 or k141_58_301 or k141_64_15.
- 2 Amino 4 hydroxy 6 hydroxymethyl 7 8 dihydropteridine diphosphate + 4-Aminobenzoate → Dihydropteroate + Diphosphate in the cytosol. Dihydropteroate synthase (EC 2.5.1.15), encoded by k141_58_301.

Genes: k141_80_299, k141_58_301, k141_72_285, k141_70_67, k141_46_19, k141_77_289, k141_12_32, k141_26_190, k141_53_29, k141_35_80, k141_57_230, k141_63_13, k141_27_20, k141_64_15, k141_46_17, k141_71_20, k141_26_160, k141_12_29

Subsystem: Folate Metabolism